Alanine, aspartate and glutamate metabolism in Sutterella parvirubra YIT 11816
Subsystem of 762967.3 (emmamglass/ProbioticsAndWomensHealth), a genome-scale metabolic model of Sutterella parvirubra YIT 11816. It holds 11 reactions and 18 genes.
The model file names no subsystems; reactions are grouped by the subsystem or pathway that their identifiers have in BiGG, VMH, KEGG or MetaCyc, so a group may be only a fragment of its pathway.
Identifiers like bbay:A4V04_07610 are KEGG genes, often of other species, which seem to stand in for this genome's matching genes.

1. ASNN, EC 3.5.1.1, 3.5.1.38
   L-Asparagine + H2O → NH3 + L-Aspartate  (cytosol)
   Genes: bbay:A4V04_07610 or sutt:SUTMEG_06220 or sutk:FG381_05260 or prg:RB151_032000

2. L-Aspartate ammonia-lyase, EC 3.5.1.38, 4.3.1.1
   L-Aspartate ⇌ NH3 + Fumarate  (cytosol)
   Genes: sutt:SUTMEG_18960 or bbay:A4V04_09670

3. 2-(Nomega-L-arginino)succinate arginine-lyase (fumarate-forming), EC 4.3.2.1
   L-Argininosuccinate ⇌ L-Arginine + Fumarate  (cytosol)
   Genes: sutt:SUTMEG_05600 or sutt:SUTMEG_05040 or sutk:FG381_03235

4. ARGSS, EC 6.3.4.5
   Citrulline + ATP + L-Aspartate → PPi + AMP + 2 H+ + L-Argininosuccinate  (cytosol)
   Genes: sutt:SUTMEG_06230

5. Aspartate Racemase, EC 5.1.1.13
   L-Aspartate ⇌ D-Aspartate  (cytosol)
   Genes: sutt:SUTMEG_13280 or sutt:SUTMEG_04940

6. (S)-1-Pyrroline-5-Carboxylate:Nadp+ Oxidoreductase, EC 1.5.1.12
   2 H2O + NADP + 1-Pyrroline-5-carboxylate ⇌ NADPH + L-Glutamate + H+  (cytosol)

7. GOGAT, EC 1.4.1.13
   2 L-Glutamate + NADP ⇌ 2-Oxoglutarate + L-Glutamine + NADPH + H+  (cytosol)
   Genes: sutt:SUTMEG_07630

8. Glutamate Dehydrogenase 2, EC 1.4.1.3, 1.4.1.4
   H2O + NADP + L-Glutamate ⇌ NADPH + NH3 + 2-Oxoglutarate + H+  (cytosol)
   Genes: sutt:SUTMEG_07630

9. GLUN, EC 3.5.1.2, 3.5.1.38, 6.3.5.4
   H2O + L-Glutamine → NH3 + L-Glutamate  (cytosol)
   Genes: sutt:SUTMEG_12380 or sutt:SUTMEG_12390 or haxi:HAALTHF_04080n

10. Glucosamine--Fructose-6-Phosphate Aminotransferase (Isomerizing), EC 2.6.1.16
   L-Glutamine + D-fructose-6-phosphate ⇌ D-Glucosamine phosphate + L-Glutamate  (cytosol)
   Genes: sutt:SUTMEG_02320

11. Glutamate-Ammonia Ligase, EC 6.3.1.2
   ATP + NH3 + L-Glutamate → ADP + Phosphate + L-Glutamine + H+  (cytosol)
   Genes: sutk:FG381_09795